Styrene degradation in Pirellula staleyi (strain ATCC 27377 / DSM 6068 / ICPB 4128)
Subsystem of Path2Models BMID000000140413, a genome-scale metabolic model of Pirellula staleyi (strain ATCC 27377 / DSM 6068 / ICPB 4128). It holds 1 reaction and 1 gene.
The model assigns no subsystems; reactions are grouped by the KEGG pathway of their KEGG reaction, so a group may be only a fragment of its pathway. Arrows are two-way because the pipeline did not curate directions.

reaction | equation | compartment | EC | gene rule | PMID
MNXR17615_i: phenylacetonitrile aminohydrolase | 2 H2O + phenylacetonitrile <-> NH4(+) + phenylacetate | intracellular | 3.5.5.1 | Psta_3064 | -